Retinol metabolism in Lactobacillus helveticus
Subsystem of Lactobacillus helveticus strain Lh 12 (Tjmoutinho/Lactobacillus), a genome-scale metabolic model of Lactobacillus helveticus. It holds 4 reactions and 2 genes.
The model file names no subsystems; reactions are grouped by the subsystem or pathway that their identifiers have in BiGG, VMH, KEGG or MetaCyc, so a group may be only a fragment of its pathway.

reaction | equation | compartment | EC | gene rule | PMID
rxn01701_c: Palmitoyl-CoA:retinol O-acyltransferase | Palmitoyl-CoA + Retinol <-> CoA + Retinol palmitate | cytosol | 2.3.1.76 | 1587__SBML_DOT!SBML_DOT__peg_._2392 | -
rxn06160_c: Acyl-CoA:retinol O-acyltransferase | Retinol + Acyl-CoA <-> CoA + H+ + Retinyl ester | cytosol | 2.3.1.76 | 1587__SBML_DOT!SBML_DOT__peg_._2392 | -
rxn01530_c: Retinol:NAD+ oxidoreductase | NAD + Retinol <-> NADH + H+ + Retinal | cytosol | 1.1.1.1, 1.1.1.105 | 1587__SBML_DOT!SBML_DOT__peg_._880 | -
rxn11892_c: Palmitoyl-CoA:retinol O-acyltransferase | Palmitoyl-CoA + 11-cis-Retinol <-> CoA + 11-cis-Retinyl palmitate | cytosol | 2.3.1.76 | 1587__SBML_DOT!SBML_DOT__peg_._2392 | -

Genes: 1587__SBML_DOT!SBML_DOT__peg_._2392, 1587__SBML_DOT!SBML_DOT__peg_._880